One subsystem of P1_F1 (Mvgnu/glyclact), a genome-scale metabolic model of an organism or community that the file does not name: 13 reactions and 23 genes.
The model file names no subsystems; reactions are grouped by the subsystem or pathway that their identifiers have in BiGG, VMH, KEGG or MetaCyc, so a group may be only a fragment of its pathway.

1. Aconitase (half-reaction A, Citrate hydro-lyase), EC 4.2.1.3
   Citrate <-> Cis-Aconitate + H2O  (cytosol)
   Genes: AFOLCCFP_03990 or AFOLCCFP_04639
   Rhea 10228, 10229; KEGG R01325; MetaNetX MNXR95386

2. Aconitase (half-reaction B, Isocitrate hydro-lyase), EC 4.2.1.3
   Cis-Aconitate + H2O <-> Isocitrate  (cytosol)
   Genes: AFOLCCFP_03990 or AFOLCCFP_04639
   Rhea 22144, 22145; KEGG R01900; MetaNetX MNXR95387

3. Isocitrate dehydrogenase (NADP), EC 1.1.1.42
   Isocitrate + NADP+ <-> 2-Oxoglutarate + CO2 + NADPH  (cytosol)
   Genes: AFOLCCFP_02660
   Rhea 19629, 19630; KEGG R00267; MetaNetX MNXR100781

4. 2-Oxogluterate dehydrogenase, EC 1.2.1.52, 1.2.4.2, 1.8.1.4, 2.3.1.61
   2-Oxoglutarate + CoA + NAD+ -> CO2 + NADH + Succinyl-CoA  (cytosol)
   Genes: AFOLCCFP_00410 and AFOLCCFP_00411 and AFOLCCFP_04607
   Rhea 27786, 27787; KEGG R08549; MetaNetX MNXR95655

5. Succinyl-CoA synthetase (ADP-forming), EC 6.2.1.5
   ATP + CoA + Succinate <-> ADP + Phosphate + Succinyl-CoA  (cytosol)
   Genes: AFOLCCFP_00413 or AFOLCCFP_02944 or (AFOLCCFP_00412 and AFOLCCFP_00413)
   Rhea 17661, 17662; KEGG R00405; MetaNetX MNXR104635

6. Oxoglutarate dehydrogenase (dihydrolipoamide S-succinyltransferase), EC 2.3.1.61
   CoA + S Succinyldihydrolipoamide -> Dihydrolipoamide + Succinyl-CoA  (cytosol)
   MetaNetX MNXR95656

7. Citrate lyase, EC 4.1.3.6
   Citrate -> Acetate + Oxaloacetate  (cytosol)
   Genes: AFOLCCFP_04595 or (AFOLCCFP_02818 and AFOLCCFP_02819 and AFOLCCFP_04596) or (AFOLCCFP_02818 and AFOLCCFP_02819 and AFOLCCFP_04595 and AFOLCCFP_04596)
   Rhea 10760, 10761; KEGG R00362; MetaNetX MNXR96731

8. Malate dehydrogenase, EC 1.1.1.299, 1.1.1.37
   L-Malate + NAD+ <-> H+ + NADH + Oxaloacetate  (cytosol)
   Genes: AFOLCCFP_01516 or AFOLCCFP_01797
   Rhea 21432, 21433; KEGG R00342; MetaNetX MNXR101439

9. Fumarate reductase, EC 1.3.99.1
   2-Demethylmenaquinol 8 + Fumarate -> 2-Demethylmenaquinone 8 + Succinate  (cytosol)
   Genes: (AFOLCCFP_04145 and AFOLCCFP_04318) or (AFOLCCFP_04145 and AFOLCCFP_04316 and AFOLCCFP_04317 and AFOLCCFP_04318)
   MetaNetX MNXR99639

10. Fumarase, EC 4.2.1.2
   Fumarate + H2O <-> L-Malate  (cytosol)
   Genes: AFOLCCFP_00598 or AFOLCCFP_00599 or AFOLCCFP_03603
   Rhea 12460, 12461; KEGG R01082; MetaNetX MNXR99705

11. Malate dehydrogenase (ubiquinone 8 as acceptor)
   L-Malate + Ubiquinone-8 -> Oxaloacetate + Ubiquinol-8  (cytosol)
   Genes: AFOLCCFP_00553
   Rhea 29083, 29084; MetaNetX MNXR101440

12. Malate dehydrogenase (menaquinone 8 as acceptor)
   L-Malate + Menaquinone 8 -> Menaquinol 8 + Oxaloacetate  (cytosol)
   Genes: AFOLCCFP_00553
   Rhea 29087, 29088; MetaNetX MNXR101441

13. Fumarate reductase
   Fumarate + Menaquinol 8 -> Menaquinone 8 + Succinate  (cytosol)
   Genes: (AFOLCCFP_04145 and AFOLCCFP_04318) or (AFOLCCFP_04145 and AFOLCCFP_04316 and AFOLCCFP_04317 and AFOLCCFP_04318)
   Rhea 29215, 29216; MetaNetX MNXR99637

Subsystem: Citric Acid Cycle